Eggerthella lenta DSM 11767 (maitevs/proyecto_redes): Glycine and Serine Metabolism
Organism: Eggerthella lenta
4 reactions and 10 genes.
The model file names no subsystems; reactions are grouped by the subsystem or pathway that their identifiers have in BiGG, VMH, KEGG or MetaCyc, so a group may be only a fragment of its pathway.

1. Glycerate Kinase, EC 2.7.1.165, 2.7.1.31
   ATP-energy + D-glycerate -> D-Glycerate 2-phosphate + ADP + H+  (cytosol)
   Genes: Eggerthella_lenta_DSM11767_CDS_2378 or Eggerthella_lenta_DSM11767_CDS_2378_CDS

2. Phosphoserine Transaminase, EC 2.6.1.52
   3-phosphonatooxypyruvate(3-) + L-glutamate -> 2-Oxoglutarate + O-Phospho-L-serine  (cytosol)
   Genes: Eggerthella_lenta_DSM11767_CDS_10_CDS or Eggerthella_lenta_DSM11767_CDS_10

3. Phosphoserine Phosphatase (L-Serine), EC 3.1.3.3
   H2O + O-Phospho-L-serine -> phosphate + L-serine  (cytosol)
   Genes: Eggerthella_lenta_DSM11767_CDS_142 or Eggerthella_lenta_DSM11767_CDS_999_CDS or Eggerthella_lenta_DSM11767_CDS_142_CDS or Eggerthella_lenta_DSM11767_CDS_999

4. Glycine Hydroxymethyltransferase, Reversible, EC 2.1.2.1
   L-serine + 5,6,7,8-Tetrahydrofolate <-> Glycine + H2O + 5,10-Methylenetetrahydrofolate  (cytosol)
   Genes: Eggerthella_lenta_DSM11767_CDS_673 or Eggerthella_lenta_DSM11767_CDS_673_CDS